Reactions with no subsystem in an organism or community that the file does not name (part 6 of 7)
Subsystem of Model Exported from COBRA Toolbox (pwendering/COMMIT), a genome-scale metabolic model of an organism or community that the file does not name. It holds 1546 reactions and 860 genes.

reaction | equation | compartment | EC | gene rule | PMID
MNXR104846_c | O-Phospho-L-homoserine + H2O → L-Threonine + Phosphate | cytosol | - | Soil535|Soil535.peg.968 | -
MNXR104833_c | L-Threonine → Glycine + Acetaldehyde | cytosol | - | Soil535|Soil535.peg.4014 | -
MNXR103402_c | L-Threonine + NAD+ → H+ + NADH + L-2-Amino-3-oxobutanoate | cytosol | - | Soil535|Soil535.peg.337 or Soil535|Soil535.peg.3450 | -
MNXR100313_c_2 | L-2-Amino-3-oxobutanoate + CoA → Acetyl-CoA + Glycine | cytosol | - | Soil535|Soil535.peg.338 | -
MNXR104714_c | L-Threonine → Ammonium + 2-Oxobutanoate | cytosol | - | Soil535|Soil535.peg.2553 or Soil535|Soil535.peg.2629 | -
MNXR118582_c | L-Threonine + NAD+ → NADH + Aminoacetone + CO2 | cytosol | - | Soil535|Soil535.peg.337 or Soil535|Soil535.peg.248 | -
MNXR95149_c | Aminoacetone + H2O + O2 → Ammonium + Hydrogen peroxide + Methylglyoxal | cytosol | - | Soil535|Soil535.peg.1794 or Soil535|Soil535.peg.665 | -
MNXR141901_c | NAD+ + Glycerate ⇌ H+ + NADH + 2-Hydroxy-3-oxopropanoate | cytosol | - | Soil535|Soil535.peg.1310 | -
MNXR141902_c | NADP+ + Glycerate ⇌ H+ + 2-Hydroxy-3-oxopropanoate + NADPH | cytosol | - | Soil535|Soil535.peg.1310 | -
MNXR100482_c | CO2 + H2O ⇌ H+ + Bicarbonate | cytosol | - | Soil535|Soil535.peg.2641 (can also be spontaneous) | -
MNXR96330_c | ATP + Bicarbonate + Holo carboxylase ⇌ H+ + Carboxybiotin carboxyl carrier protein + ADP + Phosphate | cytosol | - | Soil535|Soil535.peg.839 and Soil535|Soil535.peg.839 | -
MNXR114256_c | ATP + Bicarbonate ⇌ Carboxyphosphate + ADP | cytosol | - | Soil535|Soil535.peg.1583 or Soil535|Soil535.peg.1584 | -
MNXR114257_c | Carboxyphosphate + 2 Ammonium ⇌ Carbamate + Phosphate | cytosol | - | Soil535|Soil535.peg.1583 or Soil535|Soil535.peg.1584 | -
MNXR96481_c | 2 H+ + Carbamate → CO2 + Ammonium | cytosol | - | none (spontaneous) | -
MNXR100634_c | 3-Hydroxy-2-methylpropanoate + NAD+ ⇌ H+ + NADH + 3 Oxo 2 methylpropanoate | cytosol | - | Soil535|Soil535.peg.291 or Soil535|Soil535.peg.1640 or Soil535|Soil535.peg.790 or Soil535|Soil535.peg.1820 | -
MNXR114956_c | CoA + H2O + 3 Oxo 2 methylpropanoate + NAD+ → H+ + NADH + Bicarbonate + Propanoyl-CoA | cytosol | - | Soil535|Soil535.peg.2017 or Soil535|Soil535.peg.2147 or Soil535|Soil535.peg.603 | -
MNXR138516_c | H2O + (S)-3-Hydroxyisobutyryl-CoA → H+ + (S)-3-hydroxy-isobutanoate + CoA | cytosol | - | Soil535|Soil535.peg.419 | -
MNXR100663_c | (S)-3-hydroxy-isobutanoate + NAD+ → H+ + NADH + (S)-Methylmalonate semialdehyde | cytosol | - | Soil535|Soil535.peg.291 | -
MNXR115069_c | Isobutyryl-CoA + an [apo BCAA dehydrogenase E2 protein] N6-dihydrolipoyl-L-lysine ⇌ an [apo BCAA dehydrogenase E2 protein] N6-S-[2-methylpropanoyl]dihydrolipoyl-L-lysine + CoA | cytosol | - | Soil535|Soil535.peg.116 | -
MNXR95319_c | H+ + FAD + Isobutyryl-CoA → FADH2 + 2-Methylprop-2-enoyl-CoA | cytosol | - | Soil535|Soil535.peg.1143 | -
MNXR105183_c | L-Valine + H2O + NAD+ ⇌ H+ + NADH + Ammonium + 3-Methyl-2-oxobutanoate | cytosol | - | Soil535|Soil535.peg.2798 | -
MNXR114962_c | H+ + 3-Methyl-2-oxobutanoate + an [apo BCAA dehydrogenase E2 protein] N6-lipoyl-L-lysine → an [apo BCAA dehydrogenase E2 protein] N6-S-[2-methylpropanoyl]dihydrolipoyl-L-lysine + CO2 | cytosol | - | Soil535|Soil535.peg.116 | -
MNXR106869_c | L-Valine + H2O + NADP+ ⇌ H+ + 2 Ammonium + 3-Methyl-2-oxobutanoate + NADPH | cytosol | - | Soil535|Soil535.peg.2798 | -
MNXR95631_c | O Acetyl L homoserine C6H11NO4 + Hydrogen sulfide → Homocysteine + Acetate | cytosol | - | Soil535|Soil535.peg.2563 or Soil535|Soil535.peg.938 or Soil535|Soil535.peg.2562 or Soil535|Soil535.peg.1447 | -
R12300_c | CoA + ATP + malonate ⇌ Diphosphate + AMP + Malonyl-CoA | cytosol | - | Soil535|Soil535.peg.356 or Soil535|Soil535.peg.2590 or Soil535|Soil535.peg.2104 | -
MNXR96966_c | 0.5 O2 + 2 Ferrocytochrome c C42H53FeN8O6S2 → H2O + 2 Ferricytochrome c C42H52FeN8O6S2 | cytosol | - | Soil535|Soil535.peg.1374 and Soil535|Soil535.peg.1375 and Soil535|Soil535.peg.1382 and Soil535|Soil535.peg.1530 | -
MNXR107552_c_r | L-Cysteine + O-Succinyl-L-homoserine → Succinate + D-cystathionine | cytosol | - | Soil535|Soil535.peg.2206 | -
MNXR138828_c | O-Succinyl-L-homoserine + Hydrogen sulfide → H+ + Succinate + L-Homocysteine | cytosol | - | Soil535|Soil535.peg.2563 | -
MNXR138507_c | S Methyl L methionine + L-Homocysteine → H+ + 2 L-Methionine | cytosol | - | Soil535|Soil535.peg.1059 | -
MNXR139032_c | H2O + L-Homocysteine → 2 Ammonium + 2-Oxobutanoate + hydrogen sulfide | cytosol | - | Soil535|Soil535.peg.2206 | -
MNXR104384_c | H2O + O-Succinyl-L-homoserine → H+ + Ammonium + 2-Oxobutanoate + Succinate | cytosol | - | Soil535|Soil535.peg.2206 | -
MNXR104382_c | O-Succinyl-L-homoserine + Hydrogen sulfide → Homocysteine + Succinate | cytosol | - | Soil535|Soil535.peg.1447 or Soil535|Soil535.peg.2562 or Soil535|Soil535.peg.938 or Soil535|Soil535.peg.2563 | -
MNXR103260_c | H2O + O-Phospho-L-serine → L-Serine + Phosphate | cytosol | - | Soil535|Soil535.peg.1460 | -
MNXR104339_c | L-Serine → Ammonium + Pyruvate | cytosol | - | Soil535|Soil535.peg.2553 or Soil535|Soil535.peg.2629 | -
MNXR104946_c | Indole + L-Serine → H2O + L-Tryptophan | cytosol | - | Soil535|Soil535.peg.1564 and Soil535|Soil535.peg.1565 | -
MNXR101242_c | NADP+ + L-Serine → H+ + 2-Aminomalonate semialdehyde + NADPH | cytosol | - | Soil535|Soil535.peg.940 | -
MNXR97797_c | NADP+ + D-Serine ⇌ H+ + 2-Aminomalonate semialdehyde + NADPH | cytosol | - | Soil535|Soil535.peg.940 | -
MNXR104348_c | L-Serine → D-Serine | cytosol | - | Soil535|Soil535.peg.2050 | -
MNXR104338_c | D-Serine → Ammonium + Pyruvate | cytosol | - | Soil535|Soil535.peg.2553 | -
MNXR103334_c | Putrescine + H2O + O2 → 2 Ammonium + Hydrogen peroxide + 4-Aminobutanal | cytosol | - | Soil535|Soil535.peg.2093 | -
MNXR95024_c | H2O + O-Phospho-4-hydroxy-L-threonine → 4-Hydroxy-L-threonine + Phosphate | cytosol | - | Soil535|Soil535.peg.968 | -
MNXR95023_c | 4-Hydroxy-L-threonine + ATP → H+ + ADP + O-Phospho-4-hydroxy-L-threonine | cytosol | - | - | -
MNXR138674_c | 2 H2O + ATP + 5-Oxoproline → H+ + ADP + L-Glutamate + Phosphate | cytosol | - | Soil535|Soil535.peg.4315 or Soil535|Soil535.peg.4316 | -
MNXR100763_c | H2O + Pyridoxamine 5'-phosphate → Pyridoxamine + Phosphate | cytosol | - | Soil535|Soil535.peg.2001 | -
MNXR103355_c | H2O + Pyridoxamine 5'-phosphate + O2 → Ammonium + Pyridoxal 5'-phosphate + Hydrogen peroxide | cytosol | - | Soil535|Soil535.peg.3501 | -
MNXR116042_c | (S)-mandelate + 2 an oxidized unknown electron carrier → phenylglyoxylate + a reduced unknown electron carrier | cytosol | - | Soil535|Soil535.peg.504 | -
MNXR115936_c | H2O + D-Glyceraldehyde + 2 an oxidized unknown electron carrier → H+ + (R)-Glycerate + a reduced unknown electron carrier | cytosol | - | Soil535|Soil535.peg.1802 or Soil535|Soil535.peg.778 or Soil535|Soil535.peg.27 or Soil535|Soil535.peg.999 or Soil535|Soil535.peg.1054 or Soil535|Soil535.peg.1091 or Soil535|Soil535.peg.3320 or Soil535|Soil535.peg.2092 or Soil535|Soil535.peg.1072 or Soil535|Soil535.peg.1247 | -
MNXR95414_c | O-Acetyl-L-serine + hydrogen selenide → H+ + Acetate + L-selenocysteine | cytosol | - | Soil535|Soil535.peg.973 | -
MNXR108282_c | 3 H2O + 3 NADP+ + hydrogen selenide → 5 H+ + selenite + 3 NADPH | cytosol | - | Soil535|Soil535.peg.189 | -
MNXR123317_c | Menaquinone + (S)-Dihydroorotate → Orotate + 2 a menaquinol | cytosol | - | Soil535|Soil535.peg.3212 | -
MNXR117388_c | O2 + 4 a menaquinol → 2 Menaquinone + 2 H2O | cytosol | - | Soil535|Soil535.peg.1375 | -
MNXR123387_c | H+ + NADH + Menaquinone → 2 a menaquinol + NAD+ | cytosol | - | Soil535|Soil535.peg.2612 | -
MNXR95678_c | 2 D-Alanine + ATP → H+ + D-Alanyl-D-alanine + ADP + Phosphate | cytosol | - | Soil535|Soil535.peg.192 | -
MNXR137949_c | H+ + H2O + 4-Imidazolone-5-propanoate → N Formimino L glutamate | cytosol | - | Soil535|Soil535.peg.1853 or Soil535|Soil535.peg.1851 | -
MNXR107887_c | L-Histidinol + NAD+ ⇌ H+ + NADH + L Histidinal | cytosol | - | Soil535|Soil535.peg.3214 | -
MNXR106847_c | H2O + L Histidinal + NAD+ → 2 H+ + NADH + L-Histidine | cytosol | - | Soil535|Soil535.peg.3214 | -
MNXR99898_c | H+ + NADH + L-Glutamate 5-phosphate → L-Glutamate 5-semialdehyde + NAD+ + Phosphate | cytosol | - | Soil535|Soil535.peg.1502 | -
MNXR138148_c | Dethiobiotin + 2 Sulfur ⇌ Biotin + Hydrogen sulfide | cytosol | - | - | -
MNXR108080_c | FAD + trans 4 Hydroxy L proline ⇌ 3 Hydroxy L 1 pyrroline 5 carboxylate + FADH2 | cytosol | - | Soil535|Soil535.peg.1905 or Soil535|Soil535.peg.442 | -
MNXR102616_c | 3 Hydroxy L 1 pyrroline 5 carboxylate + 2 H2O + NAD+ ⇌ H+ + NADH + erythro-4-hydroxy-L-glutamate | cytosol | - | Soil535|Soil535.peg.1802 or Soil535|Soil535.peg.778 or Soil535|Soil535.peg.27 or Soil535|Soil535.peg.999 or Soil535|Soil535.peg.1054 or Soil535|Soil535.peg.3320 or Soil535|Soil535.peg.2092 or Soil535|Soil535.peg.1072 or Soil535|Soil535.peg.1247 or Soil535|Soil535.peg.2017 or Soil535|Soil535.peg.2147 or Soil535|Soil535.peg.442 | -
MNXR105368_c | 3 Hydroxy L 1 pyrroline 5 carboxylate + 2 H2O + NADP+ ⇌ H+ + NADPH + erythro-4-hydroxy-L-glutamate | cytosol | - | Soil535|Soil535.peg.1802 or Soil535|Soil535.peg.778 or Soil535|Soil535.peg.27 or Soil535|Soil535.peg.999 or Soil535|Soil535.peg.1054 or Soil535|Soil535.peg.3320 or Soil535|Soil535.peg.2092 or Soil535|Soil535.peg.1072 or Soil535|Soil535.peg.1247 or Soil535|Soil535.peg.2017 or Soil535|Soil535.peg.2147 or Soil535|Soil535.peg.442 | -
MNXR100698_c | NAD+ + trans 4 Hydroxy L proline ⇌ H+ + NADH + 3 Hydroxy L 1 pyrroline 5 carboxylate | cytosol | - | Soil535|Soil535.peg.676 | -
MNXR100699_c | NADP+ + trans 4 Hydroxy L proline ⇌ H+ + 3 Hydroxy L 1 pyrroline 5 carboxylate + NADPH | cytosol | - | Soil535|Soil535.peg.676 | -
MNXR100030_c | H2O + L-Glutamine → Ammonium + L-Glutamate | cytosol | - | Soil535|Soil535.peg.1258 or Soil535|Soil535.peg.2429 | -
MNXR112205_c | H+ + 2-C-methyl-D-erythritol 2,4-cyclodiphosphate + 4 Reducedferredoxin → H2O + 1-hydroxy-2-methyl-2-(E)-butenyl 4-diphosphate + 4 Oxidizedferredoxin | cytosol | - | Soil535|Soil535.peg.1029 | -
MNXR100874_c | H+ + NADH + 1-hydroxy-2-methyl-2-(E)-butenyl 4-diphosphate → H2O + NAD+ + Isopentenyl diphosphate | cytosol | - | Soil535|Soil535.peg.1549 or Soil535|Soil535.peg.2645 | -
MNXR109713_c | all trans Heptaprenyl diphosphate + Isopentenyl diphosphate → H+ + Diphosphate + All-trans-Octaprenyl diphosphate | cytosol | - | Soil535|Soil535.peg.3812 | -
MNXR97408_c | H+ + 1,4-Dihydroxy-2-naphthoate + 2 All-trans-Octaprenyl diphosphate → Diphosphate + CO2 + 2-Demethylmenaquinol 8 | cytosol | - | Soil535|Soil535.peg.3803 | -
MNXR100621_c | all trans Hexaprenyl diphosphate + Isopentenyl diphosphate → H+ + Diphosphate + all trans Heptaprenyl diphosphate | cytosol | - | Soil535|Soil535.peg.3812 | -
MNXR100137_c | Geranylgeranyl diphosphate + Isopentenyl diphosphate → H+ + Diphosphate + pendp | cytosol | - | Soil535|Soil535.peg.3812 | -
MNXR103150_c | pendp + Isopentenyl diphosphate → H+ + all trans Hexaprenyl diphosphate + Diphosphate | cytosol | - | Soil535|Soil535.peg.3812 | -
MNXR116958_c | Geranylgeranyl diphosphate + 3 Isopentenyl diphosphate → 3 Diphosphate + all trans Heptaprenyl diphosphate | cytosol | - | Soil535|Soil535.peg.3812 | -
MNXR112684_c | Farnesyl diphosphate + 4 Isopentenyl diphosphate → 4 Diphosphate + all trans Heptaprenyl diphosphate | cytosol | - | Soil535|Soil535.peg.3812 | -
MNXR99650_c | Farnesyl diphosphate + Isopentenyl diphosphate → Diphosphate + Geranylgeranyl diphosphate | cytosol | - | Soil535|Soil535.peg.3236 | -
MNXR110252_c | Farnesyl diphosphate + 8 Isopentenyl diphosphate → 8 Diphosphate + Bactoprenyl diphosphate | cytosol | - | Soil535|Soil535.peg.3165 | -
MNXR134586_c | H2O + Bactoprenyl diphosphate → 2 H+ + Undecaprenyl phosphate + Phosphate | cytosol | - | Soil535|Soil535.peg.1437 | -
MNXR109723_c | H2O + Bactoprenyl diphosphate → H+ + di-trans,octa-cis-undecaprenyl phosphate + Phosphate | cytosol | - | Soil535|Soil535.peg.1437 | -
MNXR109725_c | UDP-N-acetylmuramoyl-L-alanyl-D-glutamyl-meso-2,6-diaminopimeloyl-D-alanyl-D-alanine + di-trans,octa-cis-undecaprenyl phosphate → Undecaprenyl-diphospho-N-acetylmuramoyl-L-alanyl-D-glutamyl-meso-2,6-diaminopimeloyl-D-alanyl-D-alanine + UMP | cytosol | - | Soil535|Soil535.peg.3228 | -
MNXR97525_c | H+ + NADPH + 1-hydroxy-2-methyl-2-(E)-butenyl 4-diphosphate → Dimethylallyl diphosphate + H2O + NADP+ | cytosol | - | Soil535|Soil535.peg.2645 | -
MNXR100810_c | H+ + NADPH + 1-hydroxy-2-methyl-2-(E)-butenyl 4-diphosphate → H2O + NADP+ + Isopentenyl diphosphate | cytosol | - | Soil535|Soil535.peg.2645 | -
MNXR141840_c | H2O + L-Arginine → Ammonium + Citrulline | cytosol | - | Soil535|Soil535.peg.3564 | -
MNXR95136_c | CoA + Acetoacetate + ATP → Diphosphate + Acetoacetyl-CoA + AMP | cytosol | - | Soil535|Soil535.peg.751 | -
MNXR107898_c | R 3 Hydroxybutanoyl CoA → H2O + Crotonoyl-CoA | cytosol | - | Soil535|Soil535.peg.1819 | -
MNXR100541_c_3 | (S)-3-Hydroxybutanoyl-CoA + NAD+ → H+ + NADH + Acetoacetyl-CoA | cytosol | - | Soil535|Soil535.peg.1640 or Soil535|Soil535.peg.1821 or Soil535|Soil535.peg.790 | -
MNXR104823_c | H2O + Thiamin monophosphate → thiamine + Phosphate | cytosol | - | Soil535|Soil535.peg.918 | -
MNXR101440_c | Ubiquinone-8 + L-Malate → Ubiquinol-8 + Oxaloacetate | cytosol | - | Soil535|Soil535.peg.711 | -
MNXR115932_c | 2 H+ + Glutaryl-CoA + an oxidized electron-transfer flavoprotein → CO2 + Crotonoyl-CoA + a reduced electron-transfer flavoprotein | cytosol | - | Soil535|Soil535.peg.2136 or Soil535|Soil535.peg.883 or Soil535|Soil535.peg.358 | -
MNXR114287_c | 5-Oxopentanoate + H2O + NADP+ → 2 H+ + Glutarate + NADPH | cytosol | - | Soil535|Soil535.peg.1247 | -
MNXR138241_c | 6-hydroxymethyl-dihydropterin pyrophosphate + 4-Aminobenzoate → Diphosphate + Dihydropteroate | cytosol | - | Soil535|Soil535.peg.2900 or Soil535|Soil535.peg.2975 | -
MNXR139168_c | 4-Aminobenzoate + 6-hydroxymethyl dihydropterin ⇌ H2O + Dihydropteroate | cytosol | - | Soil535|Soil535.peg.2975 or Soil535|Soil535.peg.1250 | -
MNXR138353_c | 4-Aminobenzoate + 2 Amino 4 hydroxy 6 hydroxymethyl 7 8 dihydropteridine diphosphate C7H8N5O8P2 → Diphosphate + Dihydropteroate | cytosol | - | Soil535|Soil535.peg.2900 or Soil535|Soil535.peg.2975 or Soil535|Soil535.peg.2977 | -
MNXR140085_c | 6-hydroxymethyl-dihydropterin pyrophosphate + 4-Aminobenzoate → Diphosphate + 7,8-dihydropteroate | cytosol | - | Soil535|Soil535.peg.2900 or Soil535|Soil535.peg.2975 | -
MNXR140386_c | 4-Aminobenzoate + 6-hydroxymethyl dihydropterin ⇌ H2O + 7,8-dihydropteroate | cytosol | - | Soil535|Soil535.peg.2975 or Soil535|Soil535.peg.2900 | -
MNXR96708_c | Chorismate → Prephenate | cytosol | - | Soil535|Soil535.peg.1967 | -
MNXR100784_c | Chorismate ⇌ Isochorismate | cytosol | - | Soil535|Soil535.peg.3809 | -
MNXR102311_c | Ammonium + Chorismate → 4-amino-4-deoxychorismate + H2O | cytosol | - | Soil535|Soil535.peg.3197 | -
MNXR95711_c | H+ + D-Glyceraldehyde + NADPH → NADP+ + Glycerol | cytosol | - | Soil535|Soil535.peg.241 or Soil535|Soil535.peg.994 | -
MNXR100310_c | H2O + D-Glyceraldehyde + NAD+ → 2 H+ + NADH + (R)-Glycerate | cytosol | - | Soil535|Soil535.peg.1091 or Soil535|Soil535.peg.1802 | -
MNXR141907_c | H2O + D-Glyceraldehyde + NAD+ → 2 H+ + NADH + Glycerate | cytosol | - | Soil535|Soil535.peg.1802 or Soil535|Soil535.peg.4542 or Soil535|Soil535.peg.1054 or Soil535|Soil535.peg.2718 or Soil535|Soil535.peg.1055 or Soil535|Soil535.peg.1091 or Soil535|Soil535.peg.27 or Soil535|Soil535.peg.4487 or Soil535|Soil535.peg.3320 | -
MNXR104940_c | ATP + D-Glyceraldehyde → H+ + ADP + Glyceraldehyde 3-phosphate | cytosol | - | Soil535|Soil535.peg.1386 or Soil535|Soil535.peg.2014 or Soil535|Soil535.peg.542 | -
MNXR99889_c | C'-(3-Indolyl)-glycerol 3-phosphate → Indole + Glyceraldehyde 3-phosphate | cytosol | - | Soil535|Soil535.peg.1564 and Soil535|Soil535.peg.1565 | -
MNXR101743_c | 3 H2O + 3 NADP+ + Methanethiol CH4S ⇌ 4 H+ + Methanesulfonate + 3 NADPH | cytosol | - | - | -
MNXR95432_c | H+ + H2O + Adenosine → Ammonium + Inosine | cytosol | - | Soil535|Soil535.peg.3017 or Soil535|Soil535.peg.831 | -
MNXR95459_c | H2O + Adenosine → Adenine + D-Ribose | cytosol | - | Soil535|Soil535.peg.492 or Soil535|Soil535.peg.493 | -
MNXR141883_c | H2O + Glycerophosphoethanolamine → H+ + Ethanolamine + Glycerol 3-phosphate | cytosol | - | Soil535|Soil535.peg.1217 or Soil535|Soil535.peg.4205 or Soil535|Soil535.peg.1594 or Soil535|Soil535.peg.1425 or Soil535|Soil535.peg.1057 or Soil535|Soil535.peg.2779 | -
MNXR97968_c | Ethanolamine → Ammonium + Acetaldehyde | cytosol | - | - | -
MNXR99419_c | 2 H+ + Malonyl-[acyl-carrier protein] + Palmitoyl-ACP (n-C16:0ACP) + NADPH → CO2 + H2O + NADP+ + Cis-octadec-11-enoyl-[acyl-carrier protein] (n-C18:1) + Acyl carrier protein | cytosol | - | Soil535|Soil535.peg.1771 or Soil535|Soil535.peg.4378 | -
MNXR134246_c | H2O + Cystathionine → Ammonium + 2-Oxobutanoate + L-Cysteine | cytosol | - | Soil535|Soil535.peg.2206 | -
MNXR104060_c | ADP + Reduced thioredoxin → Oxidized thioredoxin + H2O + DADP | cytosol | - | Soil535|Soil535.peg.1108 or Soil535|Soil535.peg.190 or Soil535|Soil535.peg.2231 | -
MNXR104062_c | GDP + Reduced thioredoxin → Oxidized thioredoxin + H2O + DGDP | cytosol | - | Soil535|Soil535.peg.1108 or Soil535|Soil535.peg.190 or Soil535|Soil535.peg.2231 or (Soil535|Soil535.peg.2232 and Soil535|Soil535.peg.2234) | -
MNXR104066_c | UDP + Reduced thioredoxin → Oxidized thioredoxin + H2O + DUDP | cytosol | - | Soil535|Soil535.peg.1108 or Soil535|Soil535.peg.190 or Soil535|Soil535.peg.2231 | -
MNXR104815_c | Hydrogen peroxide + Reduced thioredoxin → Oxidized thioredoxin + 2 H2O | cytosol | - | Soil535|Soil535.peg.1477 or (Soil535|Soil535.peg.1108 and Soil535|Soil535.peg.917) or (Soil535|Soil535.peg.190 and Soil535|Soil535.peg.917) | -
MNXR95901_c | Adenosine 5'-phosphosulfate + Reduced thioredoxin → H+ + Sulfite + AMP + Oxidized thioredoxin | cytosol | - | Soil535|Soil535.peg.4392 and Soil535|Soil535.peg.4392 | -
MNXR102376_c | 3'-Phosphoadenylyl sulfate + Reduced thioredoxin → H+ + Sulfite + Oxidized thioredoxin + Adenosine 3',5'-bisphosphate | cytosol | - | Soil535|Soil535.peg.4392 and Soil535|Soil535.peg.4392 | -
MNXR96321_c | H2O + Adenosine 3',5'-bisphosphate → AMP + Phosphate | cytosol | - | - | -
MNXR102415_c | H+ + NADPH + Acrylyl CoA → NADP+ + Propanoyl-CoA | cytosol | - | Soil535|Soil535.peg.1676 or Soil535|Soil535.peg.751 | -
MNXR106946_c | ATP + Propionate ⇌ Propanoyl phosphate + ADP | cytosol | - | Soil535|Soil535.peg.4076 | -
MNXR123141_c | H+ + Isovaleryl-CoA + an oxidized electron-transfer flavoprotein → Dimethylacryloyl CoA + a reduced electron-transfer flavoprotein | cytosol | - | Soil535|Soil535.peg.1143 or Soil535|Soil535.peg.2432 | -
MNXR95318_c | FADH2 + Dimethylacryloyl CoA → H+ + FAD + Isovaleryl-CoA | cytosol | - | Soil535|Soil535.peg.1143 | -
MNXR142034_c | NAD+ + 3 Isopropylmalate ⇌ H+ + NADH + 3-Carboxy-4-methyl-2-oxopentanoate | cytosol | - | Soil535|Soil535.peg.4265 | -
MNXR113436_c | NAD+ + 3-Carboxy-2-hydroxy-4-methylpentanoate → NADH + CO2 + 4-Methyl-2-oxopentanoate | cytosol | - | Soil535|Soil535.peg.4265 | -
MNXR100904_c | (R)-2,3-Dihydroxy-3-methylbutanoate + NADP+ ⇌ H+ + 2 Oxo 3 hydroxyisovalerate + NADPH | cytosol | - | Soil535|Soil535.peg.4250 | -
MNXR107914_c | ALCTT ⇌ 2 Oxo 3 hydroxyisovalerate | cytosol | - | Soil535|Soil535.peg.4250 | -
MNXR134439_c | NADP+ + 2 3 Dihydroxy isovalerate ⇌ H+ + 2 Oxo 3 hydroxyisovalerate + NADPH | cytosol | - | Soil535|Soil535.peg.4250 | -
MNXR100906_c | (S)-2-Acetolactate ⇌ 2 Oxo 3 hydroxyisovalerate | cytosol | - | Soil535|Soil535.peg.4250 | -
MNXR138152_c | FAD + Benzylsuccinyl-CoA ⇌ FADH2 + E-Phenylitaconyl-CoA | cytosol | - | - | -
MNXR102822_c | H2O + E-Phenylitaconyl-CoA ⇌ (Hydroxymethylphenyl)succinyl-CoA | cytosol | - | - | -
MNXR100668_c | NAD+ + (Hydroxymethylphenyl)succinyl-CoA ⇌ H+ + NADH + O-Succinylbenzoyl-CoA | cytosol | - | Soil535|Soil535.peg.172 and Soil535|Soil535.peg.2319 | -
MNXR102012_c | O-Succinylbenzoyl-CoA → CoA + 1,4-Dihydroxy-2-naphthoate | cytosol | - | Soil535|Soil535.peg.3799 | -
MNXR110946_c | H+ + O-Succinylbenzoyl-CoA → H2O + 1 4 Dihydroxy 2 naphthoyl CoA | cytosol | - | Soil535|Soil535.peg.3799 | -
MNXR110945_c | H2O + 1 4 Dihydroxy 2 naphthoyl CoA → H+ + CoA + 1,4-Dihydroxy-2-naphthoate | cytosol | - | Soil535|Soil535.peg.1911 | -
MNXR142014_c | CoA + O-Succinylbenzoate + ATP → H+ + Diphosphate + AMP + Succinylbenzoyl CoA | cytosol | - | Soil535|Soil535.peg.3800 | -
MNXR142018_c | Succinylbenzoyl CoA → CoA + 1,4-Dihydroxy-2-naphthoate | cytosol | - | Soil535|Soil535.peg.3799 | -
MNXR142124_c | H+ + Succinylbenzoyl CoA → H2O + 1 4 Dihydroxy 2 naphthoyl CoA | cytosol | - | Soil535|Soil535.peg.3799 | -
MNXR100789_c | Isocitrate → Succinate + Glyoxylate | cytosol | - | Soil535|Soil535.peg.2164 | -
MNXR105340_c | NADP+ + Isocitrate ⇌ H+ + Oxalosuccinate + NADPH | cytosol | - | Soil535|Soil535.peg.2808 | -
MNXR105305_c | H+ + Oxalosuccinate → CO2 + 2-Oxoglutarate | cytosol | - | Soil535|Soil535.peg.2808 | -
MNXR95387_c | Isocitrate ⇌ H2O + cis Aconitate | cytosol | - | Soil535|Soil535.peg.3753 and Soil535|Soil535.peg.3753 | -
MNXR95386_c | Citrate ⇌ H2O + cis Aconitate | cytosol | - | Soil535|Soil535.peg.3753 and Soil535|Soil535.peg.3753 | -
MNXR115664_c | H2O + cis Aconitate ⇌ D-threo-isocitrate | cytosol | - | Soil535|Soil535.peg.3753 | -
MNXR115984_c | D-threo-isocitrate + NAD+ → NADH + CO2 + 2-Oxoglutarate | cytosol | - | Soil535|Soil535.peg.4265 | -
MNXR118496_c | Citrate ⇌ D-threo-isocitrate | cytosol | - | Soil535|Soil535.peg.3753 | -
MNXR96731_c | Citrate → Acetate + Oxaloacetate | cytosol | - | Soil535|Soil535.peg.1145 | -
MNXR97238_c | H+ + O2 + NADPH + Palmitoyl-CoA (n-C16:0CoA) → 2 H2O + NADP+ + Hexadecenoyl-CoA (n-C16:1CoA) | cytosol | - | Soil535|Soil535.peg.2079 | -
MNXR99131_c | H2O + Palmitoyl-CoA (n-C16:0CoA) → H+ + Hexadecanoate (n-C16:0) + CoA | cytosol | - | Soil535|Soil535.peg.3713 or Soil535|Soil535.peg.4009 | -
MNXR101186_c | H2O + 2-Acyl-sn-glycero-3-phosphoethanolamine (n-C16:0) → H+ + Hexadecanoate (n-C16:0) + Sn-Glycero-3-phosphoethanolamine | cytosol | - | Soil535|Soil535.peg.569 | -
MNXR100411_c | H2O + Sn-Glycero-3-phosphoethanolamine → H+ + Ethanolamine + Glycerol 3-phosphate | cytosol | - | Soil535|Soil535.peg.1057 or Soil535|Soil535.peg.1425 or Soil535|Soil535.peg.1594 | -
MNXR116046_c | 2-Methylbutanoyl-CoA + an [apo BCAA dehydrogenase E2 protein] N6-dihydrolipoyl-L-lysine ⇌ an [apo BCAA dehydrogenase E2 protein] N6-S-[2-methylbutanoyl]dihydrolipoyl-L-lysine + CoA | cytosol | - | Soil535|Soil535.peg.116 | -
MNXR116060_c | H+ + (S)-3-Methyl-2-oxopentanoate + an [apo BCAA dehydrogenase E2 protein] N6-lipoyl-L-lysine ⇌ an [apo BCAA dehydrogenase E2 protein] N6-S-[2-methylbutanoyl]dihydrolipoyl-L-lysine + CO2 | cytosol | - | Soil535|Soil535.peg.116 | -
MNXR107368_c | H2O + L-Isoleucine + NAD+ ⇌ H+ + NADH + Ammonium + (S)-3-Methyl-2-oxopentanoate | cytosol | - | Soil535|Soil535.peg.2798 | -
MNXR97360_c | (R)-2,3-Dihydroxy-3-methylpentanoate → H2O + R 2 Oxo 3 methylpentanoate C6H9O3 | cytosol | - | Soil535|Soil535.peg.3925 | -
MNXR100816_c | H2O + L-Isoleucine + NAD+ ⇌ H+ + NADH + Ammonium + R 2 Oxo 3 methylpentanoate C6H9O3 | cytosol | - | Soil535|Soil535.peg.2798 | -
MNXR95299_c | FAD + Dodecanoyl-CoA (n-C12:0CoA) → FADH2 + Trans-Dodec-2-enoyl-CoA | cytosol | - | Soil535|Soil535.peg.2432 or Soil535|Soil535.peg.3519 or Soil535|Soil535.peg.743 | -
MNXR99128_c | H2O + Dodecanoyl-CoA (n-C12:0CoA) → H+ + CoA + Dodecanoate (n-C12:0) | cytosol | - | Soil535|Soil535.peg.3713 | -
MNXR94757_c | Dodecanoate (n-C12:0) + ATP + 2-Acyl-sn-glycero-3-phosphoethanolamine (n-C12:0) → Diphosphate + AMP + Phosphatidylethanolamine (didodecanoyl, n-C12:0) | cytosol | - | - | -
MNXR94771_c | Dodecanoate (n-C12:0) + ATP + 2-Acyl-sn-glycero-3-phosphoglycerol (n-C12:0) → Diphosphate + AMP + Phosphatidylglycerol (didodecanoyl, n-C12:0) | cytosol | - | - | -
MNXR105162_c | Uridine + ATP → H+ + ADP + UMP | cytosol | - | Soil535|Soil535.peg.2475 or Soil535|Soil535.peg.3699 | -
MNXR105163_c | Uridine + GTP → H+ + GDP + UMP | cytosol | - | Soil535|Soil535.peg.2475 or Soil535|Soil535.peg.3699 | -
MNXR95377_c | H2O + N2-Acetyl-L-ornithine → Acetate + Ornithine | cytosol | - | - | -
MNXR95450_c | AMP + ATP ⇌ 2 ADP | cytosol | - | Soil535|Soil535.peg.3117 | -
MNXR95444_c | ATP → Diphosphate + CAMP | cytosol | - | Soil535|Soil535.peg.3794 | -
MNXR95886_c | H2O + CAMP → H+ + AMP | cytosol | - | Soil535|Soil535.peg.2074 | -
MNXR95528_c | H2O + N-Acetyl-D-glucosamine 6-phosphate → Acetate + D-Glucosamine 6-phosphate | cytosol | - | Soil535|Soil535.peg.2826 | -
MNXR95751_c | H2O + NAD+ + Propanal → 2 H+ + NADH + Propionate (n-C3:0) | cytosol | - | Soil535|Soil535.peg.1802 | -
MNXR95754_c | H2O + NADP+ + Propanal → 2 H+ + Propionate (n-C3:0) + NADPH | cytosol | - | Soil535|Soil535.peg.1091 | -
MNXR95858_c | H+ + 2 ATP → P1,P4-Bis(5'-adenosyl) tetraphosphate + Diphosphate | cytosol | - | Soil535|Soil535.peg.2983 | -
MNXR107158_c | H+ + L-Arabinose + NADPH ⇌ NADP+ + L Arabinitol C5H12O5 | cytosol | - | Soil535|Soil535.peg.2951 or Soil535|Soil535.peg.3500 | -
MNXR137988_c | NAD+ + L Arabinitol C5H12O5 ⇌ H+ + NADH + L Lyxulose | cytosol | - | Soil535|Soil535.peg.4536 | -
MNXR139076_c | L Lyxulose + ATP ⇌ H+ + L Xylulose 1 phosphate + ADP | cytosol | - | Soil535|Soil535.peg.519 | -
MNXR107160_c | L-Arabinose ⇌ L-Ribulose | cytosol | - | Soil535|Soil535.peg.2220 | -
MNXR103433_c | ATP + L-Ribulose → H+ + ADP + L-Ribulose 5-phosphate | cytosol | - | Soil535|Soil535.peg.2219 | -
MNXR96130_c | H+ + H2O + ATP → Ammonium + ITP | cytosol | - | none (spontaneous) | -
MNXR96697_c | NAD+ + Choline → H+ + NADH + Betaine aldehyde | cytosol | - | Soil535|Soil535.peg.660 | -
MNXR96803_c | H+ + H2O + CMP → Ammonium + UMP | cytosol | - | Soil535|Soil535.peg.4067 | -
MNXR138200_e | 0.5 O2 + Plastoquinol → Plastoquinone + H2O | extracellular space | - | - | -
MNXR97353_c | 2 GTP → 2 Diphosphate + Cyclic diguanosine monophosphate | cytosol | - | Soil535|Soil535.peg.1168 or Soil535|Soil535.peg.2057 or Soil535|Soil535.peg.2058 or Soil535|Soil535.peg.2075 or Soil535|Soil535.peg.2189 or Soil535|Soil535.peg.260 or Soil535|Soil535.peg.902 | -
MNXR96524_c | H2O + Cyclic diguanosine monophosphate → H+ + 5-Phosphoguanylyl(3->5)guanosine | cytosol | - | Soil535|Soil535.peg.260 or Soil535|Soil535.peg.2898 or Soil535|Soil535.peg.902 | -
MNXR101036_c | H2O + 5-Phosphoguanylyl(3->5)guanosine → H+ + 2 GMP | cytosol | - | - | -
MNXR97418_c | Ubiquinone-8 + (S)-Dihydroorotate → Ubiquinol-8 + Orotate | cytosol | - | Soil535|Soil535.peg.3212 | -
MNXR99130_c | H2O + Tetradecenoyl-CoA (n-C14:1CoA) → H+ + CoA + Tetradecenoate (n-C14:1) | cytosol | - | Soil535|Soil535.peg.3713 | -
MNXR94759_c | ATP + 2-Acyl-sn-glycero-3-phosphoethanolamine (n-C14:1) + Tetradecenoate (n-C14:1) → Diphosphate + AMP + Phosphatidylethanolamine (ditetradec-7-enoyl, n-C14:1) | cytosol | - | - | -
MNXR94773_c | ATP + 2-Acyl-sn-glycero-3-phosphoglycerol (n-C14:1) + Tetradecenoate (n-C14:1) → Diphosphate + AMP + Phosphatidylglycerol (ditetradec-7-enoyl, n-C14:1) | cytosol | - | - | -
MNXR99561_e | 4 H+ + 4 Fe2+ + O2 → 4 Fe3+ + 2 H2O | extracellular space | - | Soil535|Soil535.peg.3730 | -
MNXR99652_c | D-Fructose 1-phosphate + ATP → H+ + D-Fructose 1,6-bisphosphate + ADP | cytosol | - | Soil535|Soil535.peg.2829 | -
MNXR100136_e | H2O + Reduced glutathione ⇌ Cys-Gly + L-Glutamate | extracellular space | - | Soil535|Soil535.peg.3972 | -
MNXR138491_c | H2O + GTP → H+ + Formate + 2-Amino-4-hydroxy-6-(erythro-1,2,3-trihydroxypropyl)dihydropteridine triphosphate | cytosol | - | Soil535|Soil535.peg.1257 or Soil535|Soil535.peg.2974 | -
MNXR138250_c | H2O + 2-Amino-4-hydroxy-6-(erythro-1,2,3-trihydroxypropyl)dihydropteridine triphosphate → H+ + Diphosphate + Dihydroneopterin monophosphate | cytosol | - | Soil535|Soil535.peg.1066 or Soil535|Soil535.peg.1904 or Soil535|Soil535.peg.2385 | -
MNXR126238_c | Dihydroneopterin monophosphate + H2O → Dihydroneopterin + Phosphate | cytosol | - | Soil535|Soil535.peg.2385 | -
MNXR138235_c | Dihydroneopterin → 2 Amino 4 hydroxy 6 hydroxymethyl 7 8 dihydropteridine C7H9N5O2 + Glycolaldehyde | cytosol | - | Soil535|Soil535.peg.2977 | -
MNXR138523_c | 2 Amino 4 hydroxy 6 hydroxymethyl 7 8 dihydropteridine C7H9N5O2 + ATP → H+ + AMP + 2 Amino 4 hydroxy 6 hydroxymethyl 7 8 dihydropteridine diphosphate C7H8N5O8P2 | cytosol | - | Soil535|Soil535.peg.2977 | -
MNXR141999_c | ATP + 6-hydroxymethyl dihydropterin ⇌ H+ + AMP + 2 Amino 4 hydroxy 6 hydroxymethyl 7 8 dihydropteridine diphosphate C7H8N5O8P2 | cytosol | - | Soil535|Soil535.peg.2977 | -
MNXR125603_c | Dihydroneopterin → Glycolaldehyde + 6-hydroxymethyl dihydropterin | cytosol | - | Soil535|Soil535.peg.2977 | -
MNXR100694_c | ATP + 6-hydroxymethyl dihydropterin → H+ + 6-hydroxymethyl-dihydropterin pyrophosphate + AMP | cytosol | - | Soil535|Soil535.peg.2977 | -
MNXR100454_c | 3 H2O + GTP → 2 H+ + Diphosphate + Formate + 2 5 Diamino 6 hydroxy 4 5 phosphoribosylamino pyrimidine C9H14N5O8P | cytosol | - | Soil535|Soil535.peg.811 | -
MNXR97430_c | H+ + H2O + 2 5 Diamino 6 hydroxy 4 5 phosphoribosylamino pyrimidine C9H14N5O8P → Ammonium + 5-Amino-6-(5'-phosphoribosylamino)uracil | cytosol | - | Soil535|Soil535.peg.813 | -
MNXR95898_c | H+ + 5-Amino-6-(5'-phosphoribosylamino)uracil + NADPH → 5-Amino-6-(5'-phosphoribitylamino)uracil + NADP+ | cytosol | - | Soil535|Soil535.peg.2901 | -
MNXR96145_c | 5-Amino-6-(5'-phosphoribitylamino)uracil + H2O → 4-(1-D-Ribitylamino)-5-aminouracil + Phosphate | cytosol | - | - | -
MNXR100455_c | 3 H2O + GTP → 2 H+ + Diphosphate + Formate + 2,5-Diamino-6-(ribosylamino)-4-(3H)-pyrimidinone 5'-phosphate | cytosol | - | Soil535|Soil535.peg.811 | -
MNXR97435_c | H+ + H2O + 2,5-Diamino-6-(ribosylamino)-4-(3H)-pyrimidinone 5'-phosphate → Ammonium + 5-Amino-6-(5'-phosphoribosylamino)uracil | cytosol | - | Soil535|Soil535.peg.813 | -
MNXR100458_c | 2 H2O + GTP → 2 H+ + GMP + 2 Phosphate | cytosol | - | Soil535|Soil535.peg.1608 | -
MNXR100459_c | H+ + H2O + GTP → Ammonium + XTP | cytosol | - | none (spontaneous) | -
MNXR138659_c | XTP + H2O → H+ + Diphosphate + Xanthosine 5'-phosphate | cytosol | - | Soil535|Soil535.peg.3948 | -
MNXR102051_c | XTP + H2O → H+ + Diphosphate + XMP | cytosol | - | Soil535|Soil535.peg.3948 | -
MNXR100463_c | GTP → Diphosphate + 3',5'-Cyclic GMP | cytosol | - | Soil535|Soil535.peg.3794 | -
MNXR100078_c | H2O + 3',5'-Cyclic GMP → H+ + GMP | cytosol | - | Soil535|Soil535.peg.2074 | -
MNXR100546_c_2 | (S)-3-Hydroxydodecanoyl-CoA + NAD+ → H+ + NADH + 3-Oxododecanoyl-CoA | cytosol | - | Soil535|Soil535.peg.1640 or Soil535|Soil535.peg.1821 or Soil535|Soil535.peg.790 | -
MNXR95199_c_2 | CoA + 3-Oxododecanoyl-CoA → Decanoyl-CoA (n-C10:0CoA) + Acetyl-CoA | cytosol | - | Soil535|Soil535.peg.1639 or Soil535|Soil535.peg.789 | -
MNXR95298_c | Decanoyl-CoA (n-C10:0CoA) + FAD ⇌ FADH2 + Trans-Dec-2-enoyl-CoA | cytosol | - | Soil535|Soil535.peg.2432 or Soil535|Soil535.peg.3519 or Soil535|Soil535.peg.743 | -
MNXR95312_c | Decanoyl CoA C31H50N7O17P3S + NAD+ ⇌ H+ + NADH + Trans-Dec-2-enoyl-CoA | cytosol | - | Soil535|Soil535.peg.3519 | -
MNXR109095_c | FAD + Decanoyl CoA C31H50N7O17P3S ⇌ FADH2 + Trans-Dec-2-enoyl-CoA | cytosol | - | Soil535|Soil535.peg.2377 or Soil535|Soil535.peg.1143 | -
MNXR99127_c | Decanoyl-CoA (n-C10:0CoA) + H2O → H+ + CoA + Decanoate (n-C10:0) | cytosol | - | Soil535|Soil535.peg.3713 | -
MNXR95200_c | CoA + 3-Oxododecanoyl-CoA → Acetyl-CoA + Decanoyl CoA C31H50N7O17P3S | cytosol | - | Soil535|Soil535.peg.348 | -
MNXR100549_c_2 | (S)-3-Hydroxyoctadecanoyl-CoA + NAD+ → H+ + NADH + 3-Oxooctadecanoyl-CoA | cytosol | - | Soil535|Soil535.peg.1640 or Soil535|Soil535.peg.1821 | -
MNXR101188_c | H2O + 2-Acyl-sn-glycero-3-phosphoethanolamine (n-C18:0) → H+ + Octadecanoate (n-C18:0) + Sn-Glycero-3-phosphoethanolamine | cytosol | - | Soil535|Soil535.peg.569 | -
MNXR101336_c | H2O + Maltose 6'-phosphate → D-Glucose 6-phosphate + D-Glucose | cytosol | - | Soil535|Soil535.peg.2989 | -
MNXR101861_c | H2O + NAD+ → 2 H+ + AMP + NMN | cytosol | - | Soil535|Soil535.peg.2745 or Soil535|Soil535.peg.3681 | -
MNXR101970_c | H2O + NMN → N Ribosylnicotinamide C11H15N2O5 + Phosphate | cytosol | - | - | -
MNXR104069_c | N Ribosylnicotinamide C11H15N2O5 + ATP → H+ + NMN + ADP | cytosol | - | Soil535|Soil535.peg.4549 | -
MNXR101971_c | H2O + NMN → H+ + Alpha-D-Ribose 5-phosphate + Nicotinamide | cytosol | - | - | -
MNXR101977_c | H2O + Nicotinamide → Ammonium + Nicotinate | cytosol | - | Soil535|Soil535.peg.1782 or Soil535|Soil535.peg.772 | -
MNXR95841_c | H+ + ATP + NMN → Diphosphate + NAD+ | cytosol | - | Soil535|Soil535.peg.1500 | -
MNXR103048_c | N Ribosylnicotinamide C11H15N2O5 + Phosphate → H+ + Nicotinamide + Alpha-D-Ribose 1-phosphate | cytosol | - | Soil535|Soil535.peg.836 | -
MNXR106899_c | N Ribosylnicotinamide C11H15N2O5 + H2O → H+ + Nicotinamide + D-Ribose | cytosol | - | Soil535|Soil535.peg.2004 or Soil535|Soil535.peg.492 or Soil535|Soil535.peg.3049 | -
MNXR101872_c | H+ + NADH + Ubiquinone-8 → Ubiquinol-8 + NAD+ | cytosol | - | Soil535|Soil535.peg.2612 | -
MNXR101882_c | ATP + NAD+ → H+ + NADP+ + ADP | cytosol | - | Soil535|Soil535.peg.4519 | -
MNXR101891_c | H+ + Ubiquinone-8 + NADPH → Ubiquinol-8 + NADP+ | cytosol | - | Soil535|Soil535.peg.2572 or Soil535|Soil535.peg.4212 | -
MNXR101898_c | NADPH + NAD+ → NADH + NADP+ | cytosol | - | Soil535|Soil535.peg.132 or (Soil535|Soil535.peg.130 and Soil535|Soil535.peg.132) or (Soil535|Soil535.peg.130 and Soil535|Soil535.peg.131 and Soil535|Soil535.peg.132) | -
MNXR101948_c | H+ ⇌ | cytosol | - | none (spontaneous) | -
MNXR101949_c | H+ + Ammonium hydroxide ⇌ Ammonium + H2O | cytosol | - | - | -
MNXR96131_c | H2O + ATP → H+ + ADP + Phosphate | cytosol | - | Soil535|Soil535.peg.2973 or Soil535|Soil535.peg.4049 or Soil535|Soil535.peg.918 | -